Path2Models BMID000000141738: Glycine, serine and threonine metabolism
Organism: Xanthomonas axonopodis pv. citri (strain 306)
37 reactions and 66 genes.
The model assigns no subsystems; reactions are grouped by the KEGG pathway of their KEGG reaction, so a group may be only a fragment of its pathway. Arrows are two-way because the pipeline did not curate directions.

1. L-serine hydro-lyase (adding homocysteine; L-cystathionine-forming) (MNXR1363_i), EC 4.2.1.22
   H2O + L-cystathionine dizwitterion ⇌ homocysteine zwitterion + L-serine  (intracellular)
   Genes: XAC3603 or MetaCyc_GH55_3341_MONOMER or MetaCyc_GH55_3603_MONOMER or MetaCyc_GH55_3628_MONOMER

2. Trimethylaminoacetate:L-homosysteine S-methyltransferase (MNXR949_i), EC 2.1.1.5
   homocysteine zwitterion + betaine ⇌ N,N-dimethylglycine zwitterion + L-methionine zwitterion  (intracellular)
   Genes: XAC0336 or XAC1392 or XAC1559 or XAC1560

3. 5,10-Methylenetetrahydrofolate:glycine hydroxymethyltransferase (MNXR2619_i), EC 2.1.2.1
   (6R)-5,10-methylenetetrahydrofolate + H2O + glycine ⇌ L-serine + (6S)-5,6,7,8-tetrahydrofolate  (intracellular)
   Genes: XAC0743 or XAC3061 or MetaCyc_GH55_477_MONOMER or MetaCyc_GH55_743_MONOMER

4. L-serine ammonia-lyase (MNXR4812_i), EC 4.2.1.13, 4.3.1.15, 4.3.1.17, 4.3.1.19
   NH4(+) + pyruvate ⇌ L-serine  (intracellular)
   Genes: XAC3036 or XAC0379 or XAC3454 or MetaCyc_GH55_3036_MONOMER

5. CDP-diacylglycerol:L-serine 3-phosphatidyltransferase (MNXR58187_i), EC 2.7.8.8
   H(+) + CMP + 3-sn-phosphatidyl-L-serine ⇌ a CDP-diacylglycerol + L-serine  (intracellular)
   Genes: XAC2046 or XAC3565 or MetaCyc_GH55_2046_MONOMER or MetaCyc_GH55_3565_MONOMER

6. L-serine hydro-lyase [adding 1-C-(indol-3-yl)glycerol 3-phosphate; L-tryptophan and glyceraldehyde-3-phosphate-forming] (MNXR5139_i), EC 4.2.1.20
   H2O + D-glyceraldehyde 3-phosphate + L-tryptophan zwitterion ⇌ L-serine + (1S,2R)-1-C-(indol-3-yl)glycerol 3-phosphate(2-)  (intracellular)
   Genes: XAC2716 or XAC2717 or MetaCyc_GH55_2716_MONOMER or MetaCyc_GH55_2717_MONOMER

7. L-serine hydro-lyase (adding hydrogen sulfide, L-cysteine-forming) (MNXR35532_i), EC 4.2.1.22, 4.4.1.1
   H2O + L-cysteine zwitterion ⇌ H(+) + L-serine + hydrogen sulfide  (intracellular)
   Genes: XAC3603

8. L-Serine:glyoxylate aminotransferase (MNXR5465_i), EC 2.6.1.45
   L-serine + glyoxylate ⇌ glycine + 3-hydroxypyruvate  (intracellular)
   Genes: XAC0743 or MetaCyc_GH55_300_MONOMER

9. L-Allothreonine acetaldehyde-lyase (MNXR5056_i), EC 4.1.2.48, 4.1.2.49, 4.1.2.5
   glycine + acetaldehyde ⇌ L-allothreonine zwitterion  (intracellular)
   Genes: XAC0477

10. L-threonine acetaldehyde-lyase (glycine-forming) (MNXR5055_i), EC 4.1.2.48, 4.1.2.5
   glycine + acetaldehyde ⇌ L-threonine zwitterion  (intracellular)
   Genes: XAC0477 or MetaCyc_GH55_477_MONOMER

11. L-threonine ammonia-lyase (2-oxobutanoate-forming) (MNXR5058_i), EC 4.3.1.19
   NH4(+) + 2-oxobutanoate ⇌ L-threonine zwitterion  (intracellular)
   Genes: XAC0379 or XAC3454 or MetaCyc_GH55_379_MONOMER or MetaCyc_GH55_3036_MONOMER or MetaCyc_GH55_3454_MONOMER

12. O-phospho-L-homoserine phosphate-lyase (adding water;L-threonine-forming) (MNXR5064_i), EC 4.2.3.1, 4.2.99.2
   O-phosphonato-L-homoserine(2-) + H2O ⇌ L-threonine zwitterion + phosphate  (intracellular)
   Genes: XAC1823 or MetaCyc_GH55_1823_MONOMER

13. L-threonine:NAD+ oxidoreductase (MNXR5057_i), EC 1.1.1.103
   2 H(+) + NADH(2-) + L-2-amino-3-oxobutanoate ⇌ L-threonine zwitterion + NAD(+)  (intracellular)
   Genes: XAC1022 or MetaCyc_GH55_1022_MONOMER

14. p-cumic alcohol:NAD+ oxidoreductase (MNXR946_i), EC 1.2.1.3, 1.2.1.8
   H2O + betaine aldehyde + NAD(+) ⇌ 2 H(+) + NADH(2-) + betaine  (intracellular)
   Genes: XAC0719 or MetaCyc_GH55_719_MONOMER

15. p-Cumic alcohol:NADP+ oxidoreductase (MNXR947_i), EC 1.2.1.8
   H2O + betaine aldehyde + NADP(+) ⇌ 2 H(+) + betaine + NADPH  (intracellular)
   Genes: XAC0719

16. 3-Phospho-D-glycerate:NAD+ 2-oxidoreductase (MNXR4184_i), EC 1.1.1.95
   H(+) + NADH(2-) + 3-phospho-hydroxypyruvate ⇌ 3-phospho-D-glycerate + NAD(+)  (intracellular)
   Genes: XAC0022 or XAC1844 or MetaCyc_GH55_22_MONOMER or MetaCyc_GH55_1844_MONOMER

17. 2-Phospho-D-glycerate 2,3-phosphomutase (MNXR4195_i), EC 5.4.2.1, 5.4.2.4
   3-phospho-D-glycerate ⇌ 2-phospho-D-glycerate  (intracellular)
   Genes: XAC1028 or XAC2874 or MetaCyc_GH55_1028_MONOMER or MetaCyc_GH55_2874_MONOMER

18. ATP:(R)-glycerate 2-phosphotransferase (MNXR2757_i), EC 2.7.1.165, 2.7.1.31
   H(+) + 2-phospho-D-glycerate + ADP ⇌ D-glycerate + ATP  (intracellular)
   Genes: MetaCyc_GH55_4360_MONOMER

19. ATP:(R)-glycerate 3-phosphotransferase (MNXR2756_i), EC 2.7.1.31
   H(+) + 3-phospho-D-glycerate + ADP ⇌ D-glycerate + ATP  (intracellular)
   Genes: XAC4360 or MetaCyc_GH55_4360_MONOMER

20. D-Glycerate:NADP+ 2-oxidoreductase (MNXR3016_i), EC 1.1.1.79, 1.1.1.81, 1.1.1.92
   H(+) + 3-hydroxypyruvate + NADPH ⇌ D-glycerate + NADP(+)  (intracellular)

21. L-Aspartate-4-semialdehyde:NADP+ oxidoreductase (phosphorylating) (MNXR832_i), EC 1.2.1.11
   H(+) + 4-phosphonato-L-aspartic acid(2-) + NADPH ⇌ L-aspartate 4-semialdehyde + NADP(+) + phosphate  (intracellular)
   Genes: XAC2723 or MetaCyc_GH55_2723_MONOMER

22. L-Homoserine:NAD+ oxidoreductase (MNXR3044_i), EC 1.1.1.3
   H(+) + NADH(2-) + L-aspartate 4-semialdehyde ⇌ L-homoserine zwitterion + NAD(+)  (intracellular)
   Genes: XAC1820 or XAC3038

23. ATP:L-homoserine O-phosphotransferase (MNXR3047_i), EC 2.7.1.39
   H(+) + O-phosphonato-L-homoserine(2-) + ADP ⇌ ATP + L-homoserine zwitterion  (intracellular)
   Genes: XAC1821 or MetaCyc_GH55_1821_MONOMER

24. L-homoserine:NADP+ oxidoreductase (MNXR3045_i), EC 1.1.1.3
   H(+) + L-aspartate 4-semialdehyde + NADPH ⇌ L-homoserine zwitterion + NADP(+)  (intracellular)
   Genes: XAC1820 or XAC3038 or MetaCyc_GH55_1820_MONOMER or MetaCyc_GH55_3038_MONOMER

25. R08558 (MNXR18214_i), EC 1.1.1.-, 1.1.1.1
   H(+) + betaine aldehyde + NADPH ⇌ NADP(+) + choline  (intracellular)
   Genes: XAC0718

26. choline:acceptor 1-oxidoreductase (MNXR56289_i), EC 1.1.99.1
   choline + an oxidized electron acceptor ⇌ AH2 + betaine aldehyde  (intracellular)
   Genes: XAC0718 or MetaCyc_GH55_718_MONOMER

27. R08557 (MNXR1151_i), EC 1.1.1.-, 1.1.1.1, 1.1.99.1
   H(+) + NADH(2-) + betaine aldehyde ⇌ NAD(+) + choline  (intracellular)
   Genes: XAC0718

28. dihydrolipoylprotein:NAD+ oxidoreductase (MNXR2572_i), EC 1.8.1.4
   H(+) + NADH(2-) + lipoylprotein ⇌ dihydrolipoylprotein + NAD(+)  (intracellular)
   Genes: XAC1533 or XAC3659

29. S-aminomethyldihydrolipoylprotein:(6S)-tetrahydrofolate aminomethyltransferase (ammonia-forming) (MNXR55550_i), EC 2.1.2.10
   NH4(+) + dihydrolipoylprotein + (6R)-5,10-methylenetetrahydrofolate ⇌ (6S)-5,6,7,8-tetrahydrofolate + S(8)-aminomethyldihydrolipoylprotein  (intracellular)
   Genes: XAC3061 or XAC0743

30. glycine:lipoylprotein oxidoreductase (decarboxylating and acceptor-aminomethylating) (MNXR55549_i), EC 1.4.4.2
   CO(2) + S(8)-aminomethyldihydrolipoylprotein ⇌ glycine + lipoylprotein  (intracellular)
   Genes: XAC1214

31. Acetyl-CoA:glycine C-acetyltransferase (MNXR2743_i), EC 2.3.1.29, 2.3.1.37
   H(+) + CoA + L-2-amino-3-oxobutanoate ⇌ acetyl-CoA(4-) + glycine  (intracellular)
   Genes: XAC1016 or MetaCyc_GH55_1016_MONOMER

32. L-Serine:pyruvate aminotransferase (MNXR4896_i), EC 2.6.1.51
   pyruvate + L-serine ⇌ L-alanine zwitterion + 3-hydroxypyruvate  (intracellular)
   Genes: MetaCyc_GH55_300_MONOMER

33. O-phospho-L-serine phosphohydrolase (MNXR4486_i), EC 3.1.3.2, 3.1.3.26, 3.1.3.3, 3.1.3.8
   H2O + O-phospho-L-serine ⇌ L-serine + phosphate  (intracellular)

34. L-cystathionine cysteine-lyase (deaminating; 2-oxobutanoate-forming) (MNXR1358_i), EC 4.4.1.1
   H2O + L-cystathionine dizwitterion ⇌ NH4(+) + 2-oxobutanoate + L-cysteine zwitterion  (intracellular)
   Genes: XAC3602 or MetaCyc_GH55_3602_MONOMER

35. aminoacetone:oxygen oxidoreductase(deaminating) (MNXR314_i), EC 1.4.3.21, 1.4.3.4
   NH4(+) + hydrogen peroxide + methylglyoxal ⇌ ammonioacetone + H2O + dioxygen  (intracellular)
   Genes: XAC3426

36. ATP:L-aspartate 4-phosphotransferase (MNXR861_i), EC 2.7.2.4
   ATP + L-aspartate(1-) ⇌ 4-phosphonato-L-aspartic acid(2-) + ADP  (intracellular)
   Genes: XAC1820 or XAC2911 or MetaCyc_GH55_1820_MONOMER or MetaCyc_GH55_2911_MONOMER

37. 3-Phosphoserine:2-oxoglutarate aminotransferase (MNXR32268_i), EC 2.6.1.52
   2-oxoglutarate + O-phospho-L-serine ⇌ 3-phospho-hydroxypyruvate + L-glutamate  (intracellular)
   Genes: XAC1648 or MetaCyc_GH55_1648_MONOMER

Genes: XAC1028, XAC2874, MetaCyc_GH55_1028_MONOMER, MetaCyc_GH55_2874_MONOMER, XAC0718, MetaCyc_GH55_718_MONOMER, XAC0719, MetaCyc_GH55_719_MONOMER, XAC4360, MetaCyc_GH55_4360_MONOMER, XAC0022, XAC1844, MetaCyc_GH55_22_MONOMER, MetaCyc_GH55_1844_MONOMER, XAC3603, MetaCyc_GH55_3341_MONOMER, MetaCyc_GH55_3603_MONOMER, MetaCyc_GH55_3628_MONOMER, XAC3602, MetaCyc_GH55_3602_MONOMER, XAC0477, XAC1820, XAC2911, MetaCyc_GH55_1820_MONOMER, MetaCyc_GH55_2911_MONOMER, XAC1648, MetaCyc_GH55_1648_MONOMER, XAC0743, XAC3061, MetaCyc_GH55_477_MONOMER, MetaCyc_GH55_743_MONOMER, XAC0379, XAC3454, MetaCyc_GH55_379_MONOMER, MetaCyc_GH55_3036_MONOMER, MetaCyc_GH55_3454_MONOMER, XAC1823, MetaCyc_GH55_1823_MONOMER, XAC1022, MetaCyc_GH55_1022_MONOMER, XAC1016, MetaCyc_GH55_1016_MONOMER, XAC2723, MetaCyc_GH55_2723_MONOMER, XAC3036, XAC1821, MetaCyc_GH55_1821_MONOMER, XAC1214, XAC3038, MetaCyc_GH55_3038_MONOMER, XAC3426, XAC1533, XAC3659, XAC2046, XAC3565, MetaCyc_GH55_2046_MONOMER, MetaCyc_GH55_3565_MONOMER, XAC2716, XAC2717, MetaCyc_GH55_2716_MONOMER, MetaCyc_GH55_2717_MONOMER, XAC0336, XAC1392, XAC1559, XAC1560, MetaCyc_GH55_300_MONOMER